EMBL GEMs Nostoc azollae 0708: 4 hydroxyphenylacetate catabolism
Organism: Nostoc azollae 0708
6 reactions and 1 gene.
The model file names no subsystems; reactions are grouped by the subsystem or pathway that their identifiers have in BiGG, VMH, KEGG or MetaCyc, so a group may be only a fragment of its pathway.

reaction | equation | compartment | EC | gene rule | PMID
3 4 dihydroxyphenylacetate 2 3 dioxygenase | O2 + 3-4-Dihydroxyphenylacetate -> H+ + 2-Hydroxy-5-carboxymethylmuconate-Semialdehyde | cytosol | 1.13.11.15 | WP_013191382.1 | -
4 carboxy 2 hydroxymuconate 6 semialdehyde dehydrogenase | H2O + Nicotinamide adenine dinucleotide + 2-Hydroxy-5-carboxymethylmuconate-Semialdehyde -> 2 H+ + Nicotinamide adenine dinucleotide - reduced + 5-Carboxymethyl-2-hydroxymuconate | cytosol | 1.2.1.60 | - | -
5 carboxymethyl 2 hydroxymuconate delta isomerase | 5-Carboxymethyl-2-hydroxymuconate -> 5-Carboxy-2-oxohept-3-enedioate | cytosol | 5.3.3.10 | - | -
5 carboxy 2 oxohept 3 enedioate decarboxylation | H+ + 5-Carboxy-2-oxohept-3-enedioate -> CO2 + 2-Hydroxyhepta-2-4-dienedioate | cytosol | - | - | -
2hh24dd hydratase | H2O + 2-Hydroxyhepta-2-4-dienedioate -> 4-Hydroxy-2-ketopimelate | cytosol | - | - | -
4h2kpi Lyase | 4-Hydroxy-2-ketopimelate -> Pyruvate + Succinic semialdehyde | cytosol | 4.1.2.52 | - | -